One subsystem of GCA_009680455.1 (dienerlab/2026_strain_course), a genome-scale metabolic model of an organism or community that the file does not name: 77 reactions and 7 genes.

1. Dodecanoyl-[acyl-carrier protein]:malonyl-CoA C-acyltransferase(decarboxylating, oxoacyl- and enoyl-reducing), EC 1.3.1.9
   H+ + NADH + (2E)-Dodecenoyl-[acp] → NAD + Dodecanoyl-ACP  (cytosol)
   Genes: WKRD01000006_1_16 or WKRD01000008_1_60

2. dodecanoyl-[acyl-carrier-protein]:malonyl-[acyl-carrier-protein] C-acyltransferase (decarboxylating), EC 2.3.1.179, 2.3.1.41
   H+ + Dodecanoyl-ACP + Malonyl-acyl-carrierprotein- → CO2 + 3-oxotetradecanoyl-acp + ACP  (cytosol)
   Genes: WKRD01000004_1_92 or WKRD01000006_1_15 or WKRD01000006_1_18 or WKRD01000006_1_19 or WKRD01000008_1_60

3. (3R)-3-Hydroxytetradecanoyl-[acyl-carrier-protein]:NADP+ oxidoreductase, EC 2.3.1.85, 2.3.1.86
   NADP + HMA ⇌ H+ + NADPH + 3-oxotetradecanoyl-acp  (cytosol)
   Genes: WKRD01000004_1_93 or WKRD01000006_1_18 or WKRD01000008_1_60

4. acetyl-CoA:[acyl-carrier-protein] S-acetyltransferase, EC 2.3.1.180
   Acetyl-CoA + ACP ⇌ CoA + Acetyl-ACP  (cytosol)
   Genes: WKRD01000006_1_15 or WKRD01000006_1_18 or WKRD01000008_1_60

5. Acyl-[acyl-carrier-protein]:malonyl-[acyl-carrier-protein] C-acyltransferase (decarboxylating), EC 2.3.1.179, 2.3.1.41
   H+ + Malonyl-acyl-carrierprotein- + Acetyl-ACP → CO2 + Acetoacetyl-ACP + ACP  (cytosol)
   Genes: WKRD01000004_1_92 or WKRD01000006_1_15 or WKRD01000006_1_18 or WKRD01000006_1_19 or WKRD01000008_1_60

6. (3R)-3-Hydroxybutanoyl-[acyl-carrier protein]:NADP+ oxidoreductase, EC 2.3.1.85, 2.3.1.86
   NADP + (R)-3-Hydroxybutanoyl-[acyl-carrier protein] ⇌ H+ + NADPH + Acetoacetyl-ACP  (cytosol)
   Genes: WKRD01000004_1_93 or WKRD01000006_1_18 or WKRD01000008_1_60

7. (3R)-3-Hydroxybutanoyl-[acyl-carrier-protein] hydro-lyase, EC 4.2.1.59
   (R)-3-Hydroxybutanoyl-[acyl-carrier protein] → H2O + But-2-enoyl-[acyl-carrier protein]  (cytosol)

8. Butyryl-[acyl-carrier protein]:malonyl-CoA C-acyltransferase(decarboxylating, oxoacyl- and enoyl-reducing), EC 1.3.1.9
   H+ + NADH + But-2-enoyl-[acyl-carrier protein] → NAD + Butyryl-ACP  (cytosol)
   Genes: WKRD01000006_1_16 or WKRD01000008_1_60

9. butyryl-[acyl-carrier protein]:malonyl-[acyl-carrier-protein] C-acyltransferase (decarboxylating), EC 2.3.1.179, 2.3.1.41
   H+ + Butyryl-ACP + Malonyl-acyl-carrierprotein- → CO2 + 3-Oxohexanoyl-[acp] + ACP  (cytosol)
   Genes: WKRD01000004_1_92 or WKRD01000006_1_15 or WKRD01000006_1_18 or WKRD01000006_1_19 or WKRD01000008_1_60

10. (3R)-3-Hydroxyhexanoyl-[acyl-carrier-protein]:NADP+ oxidoreductase, EC 2.3.1.85, 2.3.1.86
   NADP + D-3-Hydroxyhexanoyl-[acp] ⇌ H+ + NADPH + 3-Oxohexanoyl-[acp]  (cytosol)
   Genes: WKRD01000004_1_93 or WKRD01000006_1_18 or WKRD01000008_1_60

11. 3-hydroxyacyl-[acyl-carrier-protein] dehydratase (n-C4:0), EC 4.2.1.59
   (R)-3-Hydroxyacyl-[acyl-carrier protein] ⇌ H2O + But-2-enoyl-[acyl-carrier protein]  (cytosol)

12. (3R)-3-Hydroxybutanoyl-[acyl-carrier-protein] hydro-lyase, EC 2.3.1.85, 2.3.1.86
   D-3-Hydroxyhexanoyl-[acp] ⇌ H2O + (2E)-Hexenoyl-[acp]  (cytosol)
   Genes: WKRD01000006_1_18 or WKRD01000008_1_60

13. Hexanoyl-[acyl-carrier protein]:malonyl-CoA C-acyltransferase(decarboxylating, oxoacyl- and enoyl-reducing), EC 1.3.1.9
   H+ + NADH + (2E)-Hexenoyl-[acp] → NAD + Hexanoyl-ACP  (cytosol)
   Genes: WKRD01000006_1_16 or WKRD01000008_1_60

14. hexanoyl-[acyl-carrier protein]:malonyl-[acyl-carrier-protein] C-acyltransferase (decarboxylating), EC 2.3.1.179, 2.3.1.41
   H+ + Hexanoyl-ACP + Malonyl-acyl-carrierprotein- → CO2 + 3-oxooctanoyl-acp + ACP  (cytosol)
   Genes: WKRD01000004_1_92 or WKRD01000006_1_15 or WKRD01000006_1_18 or WKRD01000006_1_19 or WKRD01000008_1_60

15. (3R)-3-Hydroxyoctanoyl-[acyl-carrier-protein]:NADP+ oxidoreductase, EC 2.3.1.85, 2.3.1.86
   NADP + (R)-3-Hydroxyoctanoyl-[acyl-carrier protein] ⇌ H+ + NADPH + 3-oxooctanoyl-acp  (cytosol)
   Genes: WKRD01000004_1_93 or WKRD01000006_1_18 or WKRD01000008_1_60

16. (3R)-3-Hydroxypalmitoyl-[acyl-carrier-protein] hydro-lyase, EC 2.3.1.85, 2.3.1.86
   R-3-hydroxypalmitoyl-acyl-carrierprotein- ⇌ H2O + (2E)-Hexadecenoyl-[acp]  (cytosol)
   Genes: WKRD01000006_1_18 or WKRD01000008_1_60

17. Hexadecanoyl-[acyl-carrier protein]:malonyl-CoA C-acyltransferase(decarboxylating, oxoacyl- and enoyl-reducing), EC 1.3.1.9
   H+ + NADH + (2E)-Hexadecenoyl-[acp] → NAD + hexadecanoyl-acp  (cytosol)
   Genes: WKRD01000006_1_16 or WKRD01000008_1_60

18. trans hexadecenoyl-[acp] reductase, EC 1.3.1.9
   H+ + NADH + (2E)-Hexadecenoyl-[acp] → NAD + Palmitoyl-ACP  (cytosol)
   Genes: WKRD01000006_1_16

19. 3-oxoacyl-[acyl-carrier-protein] synthase (n-C18:0), EC 2.3.1.179, 2.3.1.41
   H+ + Malonyl-acyl-carrierprotein- + Palmitoyl-ACP → CO2 + ACP + 3-Oxooctadecanoyl-[acyl-carrier protein]  (cytosol)
   Genes: WKRD01000004_1_92 or WKRD01000006_1_19

20. 3-oxoacyl-[acyl-carrier-protein] reductase (n-C18:0), EC 1.1.1.100
   H+ + NADPH + 3-Oxooctadecanoyl-[acyl-carrier protein] ⇌ NADP + R-3-Hydroxyoctadecanoyl-acyl-carrierprotein-  (cytosol)
   Genes: WKRD01000004_1_93

21. 3-hydroxyacyl-[acyl-carrier-protein] dehydratase (n-C18:0), EC 4.2.1.59
   R-3-Hydroxyoctadecanoyl-acyl-carrierprotein- → H2O + trans-octadec-2-enoyl-[acyl-carrier protein]  (cytosol)

22. (3R)-3-Hydroxybutanoyl-[acyl-carrier-protein] hydro-lyase, EC 2.3.1.85, 2.3.1.86
   (R)-3-Hydroxyoctanoyl-[acyl-carrier protein] → H2O + (2E)-Octenoyl-[acp]  (cytosol)
   Genes: WKRD01000006_1_18 or WKRD01000008_1_60

23. Octanoyl-[acyl-carrier protein]:malonyl-CoA C-acyltransferase(decarboxylating, oxoacyl- and enoyl-reducing), EC 1.3.1.9
   H+ + NADH + (2E)-Octenoyl-[acp] → NAD + Octanoyl-ACP  (cytosol)
   Genes: WKRD01000006_1_16 or WKRD01000008_1_60

24. Octanoyl-[acyl-carrier protein]:malonyl-[acyl-carrier-protein] C-acyltransferase (decarboxylating), EC 2.3.1.179, 2.3.1.41
   H+ + Octanoyl-ACP + Malonyl-acyl-carrierprotein- → CO2 + 3-oxodecanoyl-acp + ACP  (cytosol)
   Genes: WKRD01000004_1_92 or WKRD01000006_1_15 or WKRD01000006_1_18 or WKRD01000006_1_19 or WKRD01000008_1_60

25. (3R)-3-Hydroxydecanoyl-[acyl-carrier-protein]:NADP+ oxidoreductase, EC 2.3.1.85, 2.3.1.86
   H+ + NADPH + 3-oxodecanoyl-acp → NADP + (R)-3-Hydroxydecanoyl-[acyl-carrier protein]  (cytosol)
   Genes: WKRD01000004_1_93 or WKRD01000006_1_18 or WKRD01000008_1_60

26. (3R)-3-Hydroxybutanoyl-[acyl-carrier-protein] hydro-lyase, EC 2.3.1.85, 2.3.1.86
   (R)-3-Hydroxydecanoyl-[acyl-carrier protein] ⇌ H2O + (2E)-Decenoyl-[acp]  (cytosol)
   Genes: WKRD01000006_1_18 or WKRD01000008_1_60

27. Decanoyl-[acyl-carrier protein]:malonyl-CoA C-acyltransferase(decarboxylating, oxoacyl- and enoyl-reducing), EC 1.3.1.9
   H+ + NADH + (2E)-Decenoyl-[acp] → NAD + Decanoyl-ACP  (cytosol)
   Genes: WKRD01000006_1_16 or WKRD01000008_1_60

28. Decanoyl-[acyl-carrier protein]:malonyl-[acyl-carrier-protein] C-acyltransferase (decarboxylating), EC 2.3.1.179, 2.3.1.41
   H+ + Decanoyl-ACP + Malonyl-acyl-carrierprotein- → CO2 + 3-oxododecanoyl-acp + ACP  (cytosol)
   Genes: WKRD01000004_1_92 or WKRD01000006_1_15 or WKRD01000006_1_18 or WKRD01000006_1_19 or WKRD01000008_1_60

29. (3R)-3-Hydroxydodecanoyl-[acyl-carrier-protein]:NADP+ oxidoreductase, EC 2.3.1.85, 2.3.1.86
   NADP + D-3-Hydroxydodecanoyl-[acp] ⇌ H+ + NADPH + 3-oxododecanoyl-acp  (cytosol)
   Genes: WKRD01000004_1_93 or WKRD01000006_1_18 or WKRD01000008_1_60

30. (3R)-3-Hydroxypalmitoyl-[acyl-carrier-protein] hydro-lyase, EC 2.3.1.85, 2.3.1.86
   HMA ⇌ H2O + (2E)-Tetradecenoyl-[acp]  (cytosol)
   Genes: WKRD01000006_1_18 or WKRD01000008_1_60

31. Tetradecanoyl-[acyl-carrier protein]:malonyl-CoA C-acyltransferase(decarboxylating, oxoacyl- and enoyl-reducing), EC 1.3.1.9
   H+ + NADH + (2E)-Tetradecenoyl-[acp] → NAD + Myristoyl-ACP  (cytosol)
   Genes: WKRD01000006_1_16 or WKRD01000008_1_60

32. Tetradecanoyl-[acyl-carrier protein]:malonyl-[acyl-carrier-protein] C-acyltransferase (decarboxylating), EC 2.3.1.179, 2.3.1.41
   H+ + Myristoyl-ACP + Malonyl-acyl-carrierprotein- → CO2 + 3-oxohexadecanoyl-acp + ACP  (cytosol)
   Genes: WKRD01000004_1_92 or WKRD01000006_1_15 or WKRD01000006_1_18 or WKRD01000006_1_19 or WKRD01000008_1_60

33. (3R)-3-Hydroxypalmitoyl-[acyl-carrier-protein]:NADP+ oxidoreductase, EC 2.3.1.85, 2.3.1.86
   NADP + R-3-hydroxypalmitoyl-acyl-carrierprotein- ⇌ H+ + NADPH + 3-oxohexadecanoyl-acp  (cytosol)
   Genes: WKRD01000004_1_93 or WKRD01000006_1_18 or WKRD01000008_1_60

34. 4-methyl-3-oxo-hexanoyl-ACP:NADP+ oxidoreductase, EC 1.1.1.100
   H+ + NADPH + 4-methyl-3-oxo-hexanoyl-ACP ⇌ NADP + 4-methyl-3-hydroxy-hexanoyl-ACP  (cytosol)
   Genes: WKRD01000004_1_93

35. 6-methyl-3-oxo-octanoyl-ACP:NADP+ oxidoreductase, EC 1.1.1.100
   H+ + NADPH + 6-methyl-3-oxo-octanoyl-ACP ⇌ NADP + 6-methyl-3-hydroxy-octanoyl-ACP  (cytosol)
   Genes: WKRD01000004_1_93

36. 8-methyl-3-oxo-decanoyl-ACP:NADP+ oxidoreductase, EC 1.1.1.100
   H+ + NADPH + 8-methyl-3-oxo-decanoyl-ACP ⇌ NADP + 8-methyl-3-hydroxy-decanoyl-ACP  (cytosol)
   Genes: WKRD01000004_1_93

37. 10-methyl-3-oxo-dodecanoyl-ACP:NADP+ oxidoreductase, EC 1.1.1.100
   H+ + NADPH + 10-methyl-3-oxo-dodecanoyl-ACP ⇌ NADP + 10-methyl-3-hydroxy-dodecanoyl-ACP  (cytosol)
   Genes: WKRD01000004_1_93

38. 12-methyl-3-oxo-tetra-decanoyl-ACP:NADP+ oxidoreductase, EC 1.1.1.100
   H+ + NADPH + 12-methyl-3-oxo-tetra-decanoyl-ACP ⇌ NADP + 12-methyl-3-hydroxy-tetra-decanoyl-ACP  (cytosol)
   Genes: WKRD01000004_1_93

39. 14-methyl-3-oxo-hexa-decanoyl-ACP:NADP+ oxidoreductase, EC 1.1.1.100
   H+ + NADPH + 14-methyl-3-oxo-hexa-decanoyl-ACP ⇌ NADP + 14-methyl-3-hydroxy-hexa-decanoyl-ACP  (cytosol)
   Genes: WKRD01000004_1_93

40. 5-methyl-3-oxo-hexanoyl-ACP:NADP+ oxidoreductase, EC 1.1.1.100
   H+ + NADPH + 5-methyl-3-oxo-hexanoyl-ACP ⇌ NADP + 5-methyl-3-hydroxy-hexanoyl-ACP  (cytosol)
   Genes: WKRD01000004_1_93

41. 7-methyl-3-oxo-octanoyl-ACP:NADP+ oxidoreductase, EC 1.1.1.100
   H+ + NADPH + 7-methyl-3-oxo-octanoyl-ACP ⇌ NADP + 7-methyl-3-hydroxy-octanoyl-ACP  (cytosol)
   Genes: WKRD01000004_1_93

42. 9-methyl-3-oxo-decanoyl-ACP:NADP+ oxidoreductase, EC 1.1.1.100
   H+ + NADPH + 9-methyl-3-oxo-decanoyl-ACP ⇌ NADP + 9-methyl-3-hydroxy-decanoyl-ACP  (cytosol)
   Genes: WKRD01000004_1_93

43. 11-methyl-3-oxo-dodecanoyl-ACP:NADP+ oxidoreductase, EC 1.1.1.100
   H+ + NADPH + 11-methyl-3-oxo-dodecanoyl-ACP ⇌ NADP + 11-methyl-3-hydroxy-dodecanoyl-ACP  (cytosol)
   Genes: WKRD01000004_1_93

44. 13-methyl-3-oxo-tetra-decanoyl-ACP:NADP+ oxidoreductase, EC 1.1.1.100
   H+ + NADPH + 13-methyl-3-oxo-tetra-decanoyl-ACP ⇌ NADP + 13-methyl-3-hydroxy-tetra-decanoyl-ACP  (cytosol)
   Genes: WKRD01000004_1_93

45. 15-methyl-3-oxo-hexa-decanoyl-ACP:NADP+ oxidoreductase, EC 1.1.1.100
   H+ + NADPH + 15-methyl-3-oxo-hexa-decanoyl-ACP ⇌ NADP + 15-methyl-3-hydroxy-hexa-decanoyl-ACP  (cytosol)
   Genes: WKRD01000004_1_93

46. 4-methyl-3-oxo-pentanoyl-ACP:NADP+ oxidoreductase, EC 1.1.1.100
   H+ + NADPH + 4-methyl-3-oxo-pentanoyl-ACP ⇌ NADP + 4-methyl-3-hydroxy-pentanoyl-ACP  (cytosol)
   Genes: WKRD01000004_1_93

47. 6-methyl-3-oxo-heptanoyl-ACP:NADP+ oxidoreductase, EC 1.1.1.100
   H+ + NADPH + 6-methyl-3-oxo-heptanoyl-ACP ⇌ NADP + 6-methyl-3-hydroxy-heptanoyl-ACP  (cytosol)
   Genes: WKRD01000004_1_93

48. 8-methyl-3-oxo-nonanoyl-ACP:NADP+ oxidoreductase, EC 1.1.1.100
   H+ + NADPH + 8-methyl-3-oxo-nonanoyl-ACP ⇌ NADP + 8-methyl-3-hydroxy-nonanoyl-ACP  (cytosol)
   Genes: WKRD01000004_1_93

49. 10-methyl-3-oxo-undecanoyl-ACP:NADP+ oxidoreductase, EC 1.1.1.100
   H+ + NADPH + 10-methyl-3-oxo-undecanoyl-ACP ⇌ NADP + 10-methyl-3-hydroxy-undecanoyl-ACP  (cytosol)
   Genes: WKRD01000004_1_93

50. 12-methyl-3-oxo-tridecanoyl-ACP:NADP+ oxidoreductase, EC 1.1.1.100
   H+ + NADPH + 12-methyl-3-oxo-tridecanoyl-ACP ⇌ NADP + 12-methyl-3-hydroxy-tridecanoyl-ACP  (cytosol)
   Genes: WKRD01000004_1_93

51. 14-methyl-3-oxo-pentadecanoyl-ACP:NADP+ oxidoreductase, EC 1.1.1.100
   H+ + NADPH + 14-methyl-3-oxo-pentadecanoyl-ACP ⇌ NADP + 14-methyl-3-hydroxy-pentadecanoyl-ACP  (cytosol)
   Genes: WKRD01000004_1_93

52. 3-Hydroxyoctodecanoyl-ACP:NADP+ oxidoreductase, EC 1.1.1.100
   H+ + NADPH + 3-Oxooctodecanoyl-ACP ⇌ NADP + 3-Hydroxyoctodecanoyl-ACP  (cytosol)
   Genes: WKRD01000004_1_93

53. acyl-[acyl-carrier-protein]:NAD+ oxidoreductase, EC 1.3.1.9
   H+ + NADH + trans-2,3-Dehydroacyl-[acyl-carrier protein] → NAD + Acyl-[acyl-carrier protein]  (cytosol)
   Genes: WKRD01000006_1_16

54. (3R)-3-Hydroxypalmitoyl-[acyl-carrier protein] hydro-lyase, EC 4.2.1.59
   R-3-hydroxypalmitoyl-acyl-carrierprotein- ⇌ H2O + 2-Hexadecenoyl-[acyl-carrier protein]  (cytosol)

55. rxn07579, EC 1.3.1.9
   H+ + NADH + (2E)-Octadecenoyl-[acp] → NAD + Stearoyl-[acyl-carrier protein]  (cytosol)
   Genes: WKRD01000006_1_16

56. 3-oxoacyl-[acyl-carrier-protein] synthase (n-C12:1), EC 2.3.1.179, 2.3.1.41
   H+ + Malonyl-acyl-carrierprotein- + cis-dec-3-enoyl-[acyl-carrier protein] → CO2 + ACP + 3-oxo-cis-dodec-5-enoyl-[acyl-carrier protein]  (cytosol)
   Genes: WKRD01000004_1_92 or WKRD01000006_1_19

57. 3-oxoacyl-[acyl-carrier-protein] reductase (n-C12:1), EC 1.1.1.100
   H+ + NADPH + 3-oxo-cis-dodec-5-enoyl-[acyl-carrier protein] ⇌ NADP + (R)-3-hydroxy-cis-dodec-5-enoyl-[acyl-carrier protein]  (cytosol)
   Genes: WKRD01000004_1_93

58. 3-hydroxyacyl-[acyl-carrier-protein] dehydratase (n-C12:1), EC 4.2.1.59
   (R)-3-hydroxy-cis-dodec-5-enoyl-[acyl-carrier protein] → H2O + trans-3-cis-5-dodecenoyl-[acyl-carrier protein]  (cytosol)

59. enoyl-[acyl-carrier-protein] reductase (NADH) (n-C12:1), EC 1.3.1.9
   H+ + NADH + trans-3-cis-5-dodecenoyl-[acyl-carrier protein] ⇌ NAD + cis-dodec-5-enoyl-[acyl-carrier protein]  (cytosol)
   Genes: WKRD01000006_1_16

60. 3-oxoacyl-[acyl-carrier-protein] synthase (n-C14:1), EC 2.3.1.179, 2.3.1.41
   H+ + Malonyl-acyl-carrierprotein- + cis-dodec-5-enoyl-[acyl-carrier protein] → CO2 + ACP + 3-oxo-cis-myristol-7-eoyl-[acyl-carrier protein]  (cytosol)
   Genes: WKRD01000004_1_92 or WKRD01000006_1_19

61. 3-oxoacyl-[acyl-carrier-protein] reductase (n-C14:1), EC 1.1.1.100
   H+ + NADPH + 3-oxo-cis-myristol-7-eoyl-[acyl-carrier protein] ⇌ NADP + (R)-3-hydroxy-cis-myristol-7-eoyl-[acyl-carrier protein]  (cytosol)
   Genes: WKRD01000004_1_93

62. 3-hydroxyacyl-[acyl-carrier-protein] dehydratase (n-C14:1), EC 4.2.1.59
   (R)-3-hydroxy-cis-myristol-7-eoyl-[acyl-carrier protein] → H2O + trans-3-cis-7-myristoleoyl-[acyl-carrier protein]  (cytosol)

63. enoyl-[acyl-carrier-protein] reductase (NADH) (n-C14:1), EC 1.3.1.9
   H+ + NADH + trans-3-cis-7-myristoleoyl-[acyl-carrier protein] ⇌ NAD + Tetradecenoyl-ACP  (cytosol)
   Genes: WKRD01000006_1_16

64. 3-oxoacyl-[acyl-carrier-protein] synthase (n-C16:1), EC 2.3.1.179, 2.3.1.41
   H+ + Malonyl-acyl-carrierprotein- + Tetradecenoyl-ACP → CO2 + ACP + 3-oxo-cis-palm-9-eoyl-[acyl-carrier protein]  (cytosol)
   Genes: WKRD01000004_1_92 or WKRD01000006_1_19

65. 3-oxoacyl-[acyl-carrier-protein] reductase (n-C16:1), EC 1.1.1.100
   H+ + NADPH + 3-oxo-cis-palm-9-eoyl-[acyl-carrier protein] ⇌ NADP + (R)-3-hydroxy-cis-palm-9-eoyl-[acyl-carrier protein]  (cytosol)
   Genes: WKRD01000004_1_93

66. 3-hydroxyacyl-[acyl-carrier-protein] dehydratase (n-C16:1), EC 4.2.1.59
   (R)-3-hydroxy-cis-palm-9-eoyl-[acyl-carrier protein] → H2O + trans-3-cis-9-palmitoleoyl-[acyl-carrier protein]  (cytosol)

67. enoyl-[acyl-carrier-protein] reductase (NADH) (n-C16:1), EC 1.3.1.9
   H+ + NADH + trans-3-cis-9-palmitoleoyl-[acyl-carrier protein] ⇌ NAD + Hexadecenoyl-ACP  (cytosol)
   Genes: WKRD01000006_1_16

68. 3-oxoacyl-[acyl-carrier-protein] synthase (n-C18:1), EC 2.3.1.179, 2.3.1.41
   H+ + Malonyl-acyl-carrierprotein- + Hexadecenoyl-ACP → CO2 + ACP + 3-oxo-cis-vacc-11-enoyl-[acyl-carrier protein]  (cytosol)
   Genes: WKRD01000004_1_92 or WKRD01000006_1_19

69. 3-oxoacyl-[acyl-carrier-protein] reductase (n-C18:1), EC 1.1.1.100
   H+ + NADPH + 3-oxo-cis-vacc-11-enoyl-[acyl-carrier protein] ⇌ NADP + (R)-3-hydroxy-cis-vacc-11-enoyl-[acyl-carrier protein]  (cytosol)
   Genes: WKRD01000004_1_93

70. 3-hydroxyacyl-[acyl-carrier-protein] dehydratase (n-C18:1), EC 4.2.1.59
   (R)-3-hydroxy-cis-vacc-11-enoyl-[acyl-carrier protein] → H2O + trans-3-cis-11-vacceoyl-[acyl-carrier protein]  (cytosol)

71. enoyl-[acyl-carrier-protein] reductase (NADH) (n-C18:1), EC 1.3.1.9
   H+ + NADH + trans-3-cis-11-vacceoyl-[acyl-carrier protein] ⇌ NAD + Octadecenoyl-ACP  (cytosol)
   Genes: WKRD01000006_1_16

72. beta-ketoacyl-ACP synthase (2), EC 2.3.1.180
   H+ + Acetyl-CoA + Malonyl-acyl-carrierprotein- → CO2 + CoA + Acetoacetyl-ACP  (cytosol)
   Genes: WKRD01000006_1_15

73. b-ketoacyl synthetase (Iso-C14:0), EC 2.3.1.179, 2.3.1.41
   12 H+ + 8 NADPH + 4 Malonyl-acyl-carrierprotein- + Iso-C6:0 ACP → 4 H2O + 4 CO2 + 8 NADP + 4 ACP + Iso-C14:0 ACP  (cytosol)
   Genes: WKRD01000004_1_92 or WKRD01000006_1_19

74. b-ketoacyl synthetase (Iso-C15:0), EC 2.3.1.179, 2.3.1.41
   12 H+ + 8 NADPH + 4 Malonyl-acyl-carrierprotein- + Iso-C7:0 ACP → 4 H2O + 4 CO2 + 8 NADP + 4 ACP + iso-C15:0 ACP  (cytosol)
   Genes: WKRD01000004_1_92 or WKRD01000006_1_19

75. b-ketoacyl synthetase (C15:0), EC 2.3.1.179, 2.3.1.41
   15 H+ + 10 NADPH + 5 Malonyl-acyl-carrierprotein- + Fatty Acid (n-C5:0 ACP) → 5 H2O + 5 CO2 + 10 NADP + 5 ACP + pentadecanoyl-ACP (n-C15:0ACP)  (cytosol)
   Genes: WKRD01000004_1_92 or WKRD01000006_1_19

76. b-ketoacyl synthetase (Iso-C16:0), EC 2.3.1.179, 2.3.1.41
   15 H+ + 10 NADPH + 5 Malonyl-acyl-carrierprotein- + Iso-C6:0 ACP → 5 H2O + 5 CO2 + 10 NADP + 5 ACP + Iso-C16:0 ACP  (cytosol)
   Genes: WKRD01000004_1_92 or WKRD01000006_1_19

77. b-ketoacyl synthetase (C17:0), EC 2.3.1.179, 2.3.1.41
   18 H+ + 12 NADPH + 6 Malonyl-acyl-carrierprotein- + Fatty Acid (n-C5:0 ACP) → 6 H2O + 6 CO2 + 12 NADP + 6 ACP + heptadecanoyl-ACP (n-C17:0ACP)  (cytosol)
   Genes: WKRD01000004_1_92 or WKRD01000006_1_19

Genes: WKRD01000006_1_16, WKRD01000008_1_60, WKRD01000006_1_18, WKRD01000004_1_93, WKRD01000004_1_92, WKRD01000006_1_15, WKRD01000006_1_19

Subsystem: streptorubin B biosynthesis